Fatty acid biosynthesis in Listeria monocytogenes serotype 1/2a str. 08-6997
Subsystem of 1196184.3 (emmamglass/PATHGENN), a genome-scale metabolic model of Listeria monocytogenes serotype 1/2a str. 08-6997. It holds 39 reactions and 18 genes.
The model file names no subsystems; reactions are grouped by the subsystem or pathway that their identifiers have in BiGG, VMH, KEGG or MetaCyc, so a group may be only a fragment of its pathway.
Identifiers like ipo:Ilyop_2170 are KEGG genes, often of other species, which seem to stand in for this genome's matching genes.

reaction | equation | compartment | EC | gene rule | PMID
Acyl-Coenzyme A Ligase | Palmitate + ATP + CoA => Palmitoyl-CoA + PPi + AMP + H+ | cytosol | 6.2.1.3 | ipo:Ilyop_2170 or bgm:CAL15_20670 | -
ACCOACr | ATP + Acetyl-CoA + H2CO3 => Malonyl-CoA + ADP + Phosphate + H+ | cytosol | 6.4.1.2 | lmo:lmo1573 or lmo:lmo1356 or lmo:lmo1572 or lmo:lmo1357 | -
FabD | ACP + H+ + Malonyl-CoA <=> Malonyl-acyl-carrierprotein- + CoA | cytosol | 2.3.1.39, 2.3.1.85, 2.3.1.86 | lmn:LM5578_2010 | -
3-oxo-hexanoyl-[acyl-carrier protein] synthase | Butyryl-ACP + Malonyl-acyl-carrierprotein- <=> CO2 + 3-Oxohexanoyl-[acp] + ACP | cytosol | 2.3.1.179, 2.3.1.180, 2.3.1.41 | lmo:lmo2201 | -
3-Hydroxyhexanoyl-[Acyl-Carrier Protein] Reductase | NADP + D-3-Hydroxyhexanoyl-[acp] <=> 3-Oxohexanoyl-[acp] + NADPH | cytosol | 1.1.1.100, 2.3.1.85, 2.3.1.86 | lmn:LM5578_0042 or lmn:LM5578_2009 or lmn:LM5578_1535 or spoa:EQM13_17665 or mhg:MHY_17600 | -
3-oxoacyl-[acyl-carrier-protein] synthase | Myristoyl-ACP + Malonyl-acyl-carrierprotein- <=> CO2 + 3-oxohexadecanoyl-acp + ACP | cytosol | 2.3.1.179, 2.3.1.180, 2.3.1.41 | lmo:lmo2201 | -
(3R)-3-Hydroxypalmitoyl-[acyl-carrier-protein]:NADP+ oxidoreductase | NADP + 2 H+ + R-3-hydroxypalmitoyl-acyl-carrierprotein- <=> 3-oxohexadecanoyl-acp + NADPH | cytosol | 1.1.1.100, 2.3.1.85, 2.3.1.86 | lmn:LM5578_0042 or lmn:LM5578_2009 or lmn:LM5578_1535 or spoa:EQM13_17665 or mhg:MHY_17600 | -
3-oxo-decanoyl-[acyl-carrier protein] synthase | Octanoyl-ACP + Malonyl-acyl-carrierprotein- <=> CO2 + 3-oxodecanoyl-acp + ACP | cytosol | 2.3.1.179, 2.3.1.180, 2.3.1.41 | lmo:lmo2201 | -
(3R)-3-Hydroxydecanoyl-[acyl-carrier-protein]:NADP+ oxidoreductase | NADP + (R)-3-Hydroxydecanoyl-[acyl-carrier protein] <=> 3-oxodecanoyl-acp + NADPH + H+ | cytosol | 1.1.1.100, 2.3.1.85, 2.3.1.86 | lmn:LM5578_0042 or lmn:LM5578_2009 or lmn:LM5578_1535 or spoa:EQM13_17665 or mhg:MHY_17600 | -
Beta-Ketoacyl-Acp Synthetase | Dodecanoyl-ACP + Malonyl-acyl-carrierprotein- <=> CO2 + 3-oxotetradecanoyl-acp + ACP | cytosol | 2.3.1.179, 2.3.1.180, 2.3.1.41 | lmo:lmo2201 | -
3-Oxo-Meristoyl-[Acyl-Carrier Protein] Reductase | NADP + HMA <=> 3-oxotetradecanoyl-acp + NADPH | cytosol | 1.1.1.100, 2.3.1.85, 2.3.1.86 | lmn:LM5578_0042 or lmn:LM5578_2009 or lmn:LM5578_1535 or spoa:EQM13_17665 or mhg:MHY_17600 | -
3-oxo-octanoyl-[acyl-carrier protein] synthase | H+ + Hexanoyl-ACP + Malonyl-acyl-carrierprotein- <=> CO2 + 3-oxooctanoyl-acp + ACP | cytosol | 2.3.1.179, 2.3.1.180, 2.3.1.41 | lmo:lmo2201 | -
(3R)-3-Hydroxyoctanoyl-[acyl-carrier-protein]:NADP+ oxidoreductase | NADP + (R)-3-Hydroxyoctanoyl-[acyl-carrier protein] <=> 3-oxooctanoyl-acp + NADPH + H+ | cytosol | 1.1.1.100, 2.3.1.85, 2.3.1.86 | lmn:LM5578_0042 or lmn:LM5578_2009 or lmn:LM5578_1535 or spoa:EQM13_17665 or mhg:MHY_17600 | -
Acetoacetyl-[Acyl-Carrier Protein] Synthase | Acetyl-ACP + Malonyl-acyl-carrierprotein- <=> CO2 + Acetoacetyl-ACP + ACP | cytosol | 2.3.1.179, 2.3.1.180, 2.3.1.41 | lmo:lmo2201 | -
(3R)-3-Hydroxybutanoyl-[acyl-carrier protein]:NADP+ oxidoreductase | NADP + (R)-3-Hydroxybutanoyl-[acyl-carrier protein] <=> Acetoacetyl-ACP + NADPH | cytosol | 1.1.1.100, 2.3.1.85, 2.3.1.86 | lmn:LM5578_0042 or lmn:LM5578_2009 or lmn:LM5578_1535 or spoa:EQM13_17665 or mhg:MHY_17600 | -
3-oxo-dodecanoyl-[acyl-carrier protein] synthase | Decanoyl-ACP + Malonyl-acyl-carrierprotein- <=> CO2 + 3-oxododecanoyl-acp + ACP | cytosol | 2.3.1.179, 2.3.1.180, 2.3.1.41 | lmo:lmo2201 | -
3-Oxo-Dodecanoyl-[Acyl-Carrier Protein] Reductase | NADP + D-3-Hydroxydodecanoyl-[acp] <=> 3-oxododecanoyl-acp + NADPH | cytosol | 1.1.1.100, 2.3.1.85, 2.3.1.86 | lmn:LM5578_0042 or lmn:LM5578_2009 or lmn:LM5578_1535 or spoa:EQM13_17665 or mhg:MHY_17600 | -
3-Oxoacyl-[Acyl-Carrier-Protein] Synthase Homolog | H+ + hexadecanoyl-acp + Malonyl-acyl-carrierprotein- <=> 3-Oxostearoyl-[acp] + CO2 + ACP | cytosol | 2.3.1.-, 2.3.1.179, 2.3.1.41 | lmo:lmo2201 | -
Fatty-Acid Synthase | (R)-3-Hydroxyoctanoyl-[acyl-carrier protein] <=> (2E)-Octenoyl-[acp] + H2O | cytosol | 2.3.1.85, 2.3.1.86, 4.2.1.58 | lmo:lmo2524 | -
Enoyl-[Acyl-Carrier-Protein] Reductase (Nadph) (N-C8:0) | NADPH + H+ + (2E)-Octenoyl-[acp] <=> Octanoyl-ACP + NADP | cytosol | 1.3.1.10, 1.3.1.39, 2.3.1.85 | lmo:lmo0970 or lmo:lmo1688 | -
Trans Oct-2-Enoyl-[Acp] Reductase | NAD + Octanoyl-ACP <=> NADH + H+ + (2E)-Octenoyl-[acp] | cytosol | 1.3.1.9, 2.3.1.86 | lmo:lmo0970 or bcir:C2I06_01495 or lmo:lmo0814 | -
Fatty-Acid Synthase | D-3-Hydroxyhexanoyl-[acp] <=> (2E)-Hexenoyl-[acp] + H2O | cytosol | 2.3.1.85, 2.3.1.86, 4.2.1.58 | lmo:lmo2524 | -
Enoyl-[Acyl-Carrier-Protein] Reductase (Nadph) (N-C6:0) | NADPH + H+ + (2E)-Hexenoyl-[acp] <=> Hexanoyl-ACP + NADP | cytosol | 1.3.1.10, 1.3.1.39, 2.3.1.85 | lmo:lmo0970 or lmo:lmo1688 | -
Trans Hex-2-Enoyl-[Acp]-Reductase | NAD + Hexanoyl-ACP <=> NADH + H+ + (2E)-Hexenoyl-[acp] | cytosol | 1.3.1.9, 2.3.1.86 | lmo:lmo0970 or bcir:C2I06_01495 or lmo:lmo0814 | -
Fatty-Acid Synthase | (R)-3-Hydroxydecanoyl-[acyl-carrier protein] <=> (2E)-Decenoyl-[acp] + H2O + H+ | cytosol | 2.3.1.85, 2.3.1.86, 4.2.1.58 | lmo:lmo2524 | -
2enoyl-acp reductase (c10:0) | Decanoyl-ACP + NAD <=> NADH + 2 H+ + (2E)-Decenoyl-[acp] | cytosol | 1.3.1.9, 2.3.1.86 | lmo:lmo0970 or bcir:C2I06_01495 or lmo:lmo0814 | -
Enoyl-[Acyl-Carrier-Protein] Reductase (Nadph) (N-C10:0) | NADPH + 2 H+ + (2E)-Decenoyl-[acp] <=> NADP + Decanoyl-ACP | cytosol | 1.3.1.10, 2.3.1.85 | lmo:lmo0970 or lmo:lmo1688 | -
Crotonoyl-[Acyl-Carrier-Protein] Hydratase | (R)-3-Hydroxybutanoyl-[acyl-carrier protein] <=> But-2-enoyl-[acyl-carrier protein] + H2O | cytosol | 4.2.1.58 | lmo:lmo2524 | -
2enoyl-acp reductase (c4:0) | Butyryl-ACP + NAD <=> NADH + 2 H+ + But-2-enoyl-[acyl-carrier protein] | cytosol | 1.3.1.9, 2.3.1.86 | lmo:lmo0970 or bcir:C2I06_01495 or lmo:lmo0814 | -
Enoyl-[Acyl-Carrier-Protein] Reductase (Nadph) (N-C4:0) | NADPH + 2 H+ + But-2-enoyl-[acyl-carrier protein] <=> NADP + Butyryl-ACP | cytosol | 1.3.1.10 | lmo:lmo0970 or lmo:lmo1688 | -
Fatty-Acid Synthase | D-3-Hydroxydodecanoyl-[acp] <=> (2E)-Dodecenoyl-[acp] + H2O | cytosol | 2.3.1.85, 2.3.1.86, 4.2.1.58 | lmo:lmo2524 | -
Trans Dodec-2-Enoyl-[Acp] Reductase | Dodecanoyl-ACP + NAD <=> NADH + 2 H+ + (2E)-Dodecenoyl-[acp] | cytosol | 1.3.1.9, 2.3.1.86 | lmo:lmo0970 or bcir:C2I06_01495 or lmo:lmo0814 | -
Enoyl-[Acyl-Carrier-Protein] Reductase (Nadph) (N-C12:0) | NADPH + 2 H+ + (2E)-Dodecenoyl-[acp] <=> NADP + Dodecanoyl-ACP | cytosol | 1.3.1.10, 1.3.1.39, 2.3.1.85 | lmo:lmo0970 or lmo:lmo1688 | -
Fatty-Acid Synthase | HMA <=> (2E)-Tetradecenoyl-[acp] + H2O | cytosol | 2.3.1.85, 2.3.1.86, 4.2.1.59 | lmo:lmo2524 | -
C-acyltransferase(decarboxylating, oxoacyl- and enoyl-reducing) | Myristoyl-ACP + NAD <=> NADH + 2 H+ + (2E)-Tetradecenoyl-[acp] | cytosol | 1.3.1.9, 2.3.1.86 | lmo:lmo0970 or bcir:C2I06_01495 or lmo:lmo0814 | -
C-acyltransferase(decarboxylating, oxoacyl- and enoyl-reducing and | NADP + Myristoyl-ACP <=> NADPH + 2 H+ + (2E)-Tetradecenoyl-[acp] | cytosol | 1.3.1.10, 2.3.1.85 | lmo:lmo0970 or lmo:lmo1688 | -
Fatty-Acid Synthase | R-3-hydroxypalmitoyl-acyl-carrierprotein- + 2 H+ <=> (2E)-Hexadecenoyl-[acp] + H2O | cytosol | 2.3.1.85, 2.3.1.86, 4.2.1.61 | lmo:lmo2524 | -
Hexadecanoyl-[Acyl-Carrier Protein:Malonyl-Coa | NADPH + H+ + (2E)-Hexadecenoyl-[acp] <=> hexadecanoyl-acp + NADP | cytosol | 1.3.1.10, 2.3.1.85 | lmo:lmo0970 or lmo:lmo1688 | -
2enoyl-acp reductase (c16:0) | NAD + hexadecanoyl-acp <=> NADH + H+ + (2E)-Hexadecenoyl-[acp] | cytosol | 1.3.1.9, 2.3.1.86 | lmo:lmo0970 or bcir:C2I06_01495 or lmo:lmo0814 | -

Genes: ipo:Ilyop_2170, bgm:CAL15_20670, lmo:lmo1573, lmo:lmo1356, lmo:lmo1572, lmo:lmo1357, lmo:lmo2524, lmo:lmo0970, lmo:lmo1688, bcir:C2I06_01495, lmo:lmo0814, lmn:LM5578_0042, lmn:LM5578_2009, lmn:LM5578_1535, spoa:EQM13_17665, mhg:MHY_17600, lmn:LM5578_2010, lmo:lmo2201